MetaCyc:glycolysis IV in an organism or community that the file does not name
Subsystem of Model Exported from COBRA Toolbox (emilpaulitz/PCM), a genome-scale metabolic model of an organism or community that the file does not name. It holds 8 reactions and 27 genes.

- 2-Phosphoglycerate <=> H2O, water + Phosphoenolpyruvate in the chloroplast. 2-phospho-D-glycerate hydro-lyase (phosphoenolpyruvate-forming) (EC 4.2.1.11), encoded by LOC112277838 or LOC112292765 or lcl_NC_037254.1_prot_XP_024366395.1_2610 or lcl_NC_037267.1_prot_XP_024397347.1_271.
- Adenosine 5-diphosphate + Phosphoenolpyruvate + H+, proton => Adenosine 5-triphosphate + Pyruvate in the chloroplast. Pyr kinase (EC 2.7.1.40), encoded by (At1g32440 and At3g22960) or (At3g22960 and At5g52920).
- Adenosine 5-triphosphate + H+, proton + D-Fructose 6-phosphate => Adenosine 5-diphosphate + Fructose 1,6-bisphosphate in the chloroplast. ATP:D-fructose-6-phosphate 1-phosphotransferase (EC 2.7.1.11), encoded by LOC112286176 or LOC112286452 or LOC112293526.
- Adenosine 5-triphosphate + 3-Phosphoglycerate <=> Adenosine 5-diphosphate + 3-Phospho-D-glyceroyl phosphate in the chloroplast. ATP:3-phospho-D-glycerate 1-phosphotransferase (EC 2.7.2.3), encoded by LOC112281452 or LOC112289575 or LOC112290663 or LOC112290688.
- NAD+ + Orthophosphate + Glyceraldehyde 3-phosphate <=> NADH + H+, proton + 3-Phospho-D-glyceroyl phosphate in the chloroplast. D-glyceraldehyde-3-phosphate:NAD+ oxidoreductase (phosphorylating) (EC 1.2.1.12, 1.2.1.59), encoded by LOC112283220 or LOC112283222.
- Fructose 1,6-bisphosphate <=> 4 H+, proton + Dihydroxyacetone phosphate + Glyceraldehyde 3-phosphate in the chloroplast. D-fructose-1,6-bisphosphate D-glyceraldehyde-3-phosphate-lyase (glycerone-phosphate-forming) (EC 4.1.2.13), encoded by LOC112274252 or LOC112279073 or LOC112283970 or LOC112283980 or lcl_NC_037254.1_prot_XP_024368943.1_1429 or lcl_NC_037270.1_prot_XP_024402545.1_1166 or lcl_NC_037273.1_prot_XP_024359341.1_620.
- Glyceraldehyde 3-phosphate <=> Dihydroxyacetone phosphate in the chloroplast. D-glyceraldehyde-3-phosphate aldose-ketose-isomerase (EC 5.3.1.1), encoded by LOC112283121 or LOC112288984 or LOC112293281.
- 2-Phosphoglycerate <=> 3-Phosphoglycerate in the chloroplast. D-phosphoglycerate 2,3-phosphomutase (EC 5.4.2.11, 5.4.2.12), encoded by LOC112282041.

Genes: LOC112277838, LOC112292765, lcl_NC_037254.1_prot_XP_024366395.1_2610, lcl_NC_037267.1_prot_XP_024397347.1_271, LOC112286176, LOC112286452, LOC112293526, LOC112283121, LOC112288984, LOC112293281, LOC112283220, LOC112283222, LOC112274252, LOC112279073, LOC112283970, LOC112283980, lcl_NC_037254.1_prot_XP_024368943.1_1429, lcl_NC_037270.1_prot_XP_024402545.1_1166, lcl_NC_037273.1_prot_XP_024359341.1_620, LOC112281452, LOC112289575, LOC112290663, LOC112290688, LOC112282041, At1g32440, At3g22960, At5g52920